# One carbon pool by folate - Xanthomonas citri pv. citri UI7
KEGG pathway xcu00670
Organism: Xanthomonas citri pv. citri UI7 (Prokaryotes > Bacteria > other Gammaproteobacteria > Xanthomonas)
Projected from a reference pathway through KEGG orthologs, so not all of it need apply to this organism.
Class: Metabolism > Metabolism of cofactors and vitamins

C1-unit interconversion, prokaryotes (module M00140, partly present)
1. Tetrahydrofolate <=> 5,10-Methylenetetrahydrofolate. 5,10-Methylenetetrahydrofolate + Glycine + H2O <=> Tetrahydrofolate + L-Serine (R00945, EC 2.1.2.1). Catalysed by glycine hydroxymethyltransferase: J159_00863.
2. 5,10-Methylenetetrahydrofolate <=> 5,10-Methenyltetrahydrofolate. 5,10-Methylenetetrahydrofolate + NADP+ <=> 5,10-Methenyltetrahydrofolate + NADPH (R01220, EC 1.5.1.5). Catalysed by methylenetetrahydrofolate dehydrogenase (NADP+) / methenyltetrahydrofolate cyclohydrolase: J159_02449.
3. 5,10-Methenyltetrahydrofolate <=> 10-Formyltetrahydrofolate. 5,10-Methenyltetrahydrofolate + H2O <=> 10-Formyltetrahydrofolate + H+ (R01655, EC 3.5.4.9). Catalysed by methylenetetrahydrofolate dehydrogenase (NADP+) / methenyltetrahydrofolate cyclohydrolase: J159_02449.
4. 10-Formyltetrahydrofolate <=> Tetrahydrofolate. Reaction R00943. No gene is listed for this step.

Further reactions
  5-Methyltetrahydrofolate <=> Tetrahydrofolate. 5-Methyltetrahydrofolate + L-Homocysteine <=> Tetrahydrofolate + L-Methionine (R00946, EC 2.1.1.13). Catalysed by 5-methyltetrahydrofolate--homocysteine methyltransferase: J159_01708, J159_01709.
  Tetrahydrofolate <=> 5,10-Methylenetetrahydrofolate. [Protein]-S8-aminomethyldihydrolipoyllysine + Tetrahydrofolate <=> Dihydrolipoylprotein + 5,10-Methylenetetrahydrofolate + Ammonia (R04125, EC 2.1.2.10). Catalysed by glycine cleavage system T protein (aminomethyltransferase): J159_03222.
  5,10-Methylenetetrahydrofolate <=> Dihydrofolate. dUMP + 5,10-Methylenetetrahydrofolate <=> Dihydrofolate + dTMP (R02101, EC 2.1.1.45). Catalysed by thymidylate synthase: J159_00966.
  Dihydrofolate <=> Tetrahydrofolate. Tetrahydrofolate + NAD+ <=> Dihydrofolate + NADH + H+ (R00936, EC 1.5.1.3). Catalysed by dihydrofolate reductase: J159_00968.
  Dihydrofolate <=> Tetrahydrofolate. Tetrahydrofolate + NADP+ <=> Dihydrofolate + NADPH + H+ (R00939, EC 1.5.1.3). Catalysed by dihydrofolate reductase: J159_00968.
  5,10-Methylenetetrahydrofolate => 5-Methyltetrahydrofolate. 5-Methyltetrahydrofolate + NAD+ <=> 5,10-Methylenetetrahydrofolate + NADH + H+ (R07168, EC 1.5.1.54). Catalysed by methylenetetrahydrofolate reductase (NADH): J159_00447, J159_00913.
  5,10-Methenyltetrahydrofolate => Folinic acid. Folinic acid <=> 5,10-Methenyltetrahydrofolate + H2O (R02300, EC 2.1.2.10). Catalysed by glycine cleavage system T protein (aminomethyltransferase): J159_03222.
  Folinic acid => 5,10-Methenyltetrahydrofolate. ATP + Folinic acid + H+ <=> ADP + Orthophosphate + 5,10-Methenyltetrahydrofolate (R02301, EC 6.3.3.2). Catalysed by 5-formyltetrahydrofolate cyclo-ligase: J159_03570.
  5,10-Methenyltetrahydrofolate => Tetrahydrofolate. 5'-Phosphoribosylglycinamide + 5,10-Methenyltetrahydrofolate + H2O <=> 5'-Phosphoribosyl-N-formylglycinamide + Tetrahydrofolate (R04326, EC 2.1.2.2). Catalysed by phosphoribosylglycinamide formyltransferase 1: J159_03121.
  10-Formyltetrahydrofolate => Tetrahydrofolate. 10-Formyltetrahydrofolate + H2O <=> Formate + Tetrahydrofolate (R00944, EC 3.5.1.10). Catalysed by formyltetrahydrofolate deformylase: J159_00440.
  10-Formyltetrahydrofolate => Tetrahydrofolate. L-Methionyl-tRNA + 10-Formyltetrahydrofolate <=> Tetrahydrofolate + N-Formylmethionyl-tRNA (R03940, EC 2.1.2.9). Catalysed by methionyl-tRNA formyltransferase: J159_03950.
  10-Formyltetrahydrofolate <=> Tetrahydrofolate. 10-Formyltetrahydrofolate + 5'-Phosphoribosylglycinamide <=> Tetrahydrofolate + 5'-Phosphoribosyl-N-formylglycinamide (R04325, EC 2.1.2.2). Catalysed by phosphoribosylglycinamide formyltransferase 1: J159_03121.
  10-Formyltetrahydrofolate <=> Tetrahydrofolate. 10-Formyltetrahydrofolate + 1-(5'-Phosphoribosyl)-5-amino-4-imidazolecarboxamide <=> Tetrahydrofolate + 1-(5'-Phosphoribosyl)-5-formamido-4-imidazolecarboxamide (R04560, EC 2.1.2.3). Catalysed by phosphoribosylaminoimidazolecarboxamide formyltransferase / IMP cyclohydrolase: J159_00631.
  Folate => Tetrahydrofolate. Tetrahydrofolate + 2 NAD+ <=> Folate + 2 NADH + 2 H+ (R00937, EC 1.5.1.3). Catalysed by dihydrofolate reductase: J159_00968.
  Folate => Tetrahydrofolate. Tetrahydrofolate + 2 NADP+ <=> Folate + 2 NADPH + 2 H+ (R00940, EC 1.5.1.3). Catalysed by dihydrofolate reductase: J159_00968.
  Folate <=> Dihydrofolate. Dihydrofolate + NAD+ <=> Folate + NADH + H+ (R02235, EC 1.5.1.3). Catalysed by dihydrofolate reductase: J159_00968.
  Folate <=> Dihydrofolate. Dihydrofolate + NADP+ <=> Folate + NADPH + H+ (R02236, EC 1.5.1.3). Catalysed by dihydrofolate reductase: J159_00968.

Modules complete in this genome
  Tetrahydrofolate biosynthesis, GTP => THF (M00126)
  Methionine degradation (M00035)
  Cysteine biosynthesis, homocysteine + serine => cysteine (M00338)
  Betaine biosynthesis, choline => betaine (M00555)
  Glycine cleavage system (M00621)
